EMBL GEMs Slackia piriformis YIT 12062: Glycolysis / Gluconeogenesis
Organism: Slackia piriformis YIT 12062
14 reactions and 15 genes.
The model file names no subsystems; reactions are grouped by the subsystem or pathway that their identifiers have in BiGG, VMH, KEGG or MetaCyc, so a group may be only a fragment of its pathway.

1. Alcohol dehydrogenase (ethanol, NADP) (ALCD2y), EC 1.1.1.1, 1.1.1.184, 1.1.1.2
   Ethanol + NADP+ <-> Acetaldehyde + H+ + NADPH  (cytosol)
   Genes: HMPREF9451_RS01760

2. Enolase (ENO), EC 4.2.1.11
   D-Glycerate 2-phosphate <-> H2O + Phosphoenolpyruvate  (cytosol)
   Genes: eno

3. Fructose-bisphosphate aldolase (FBA), EC 4.1.2.13
   D-Fructose 1,6-bisphosphate <-> Dihydroxyacetone phosphate + Glyceraldehyde 3-phosphate  (cytosol)
   Genes: HMPREF9451_RS00505

4. Triose-phosphate isomerase (TPI), EC 5.3.1.1
   Dihydroxyacetone phosphate <-> Glyceraldehyde 3-phosphate  (cytosol)
   Genes: HMPREF9451_RS03490 or tpiA

5. Glyceraldehyde-3-phosphate dehydrogenase (GAPD), EC 1.2.1.59
   Glyceraldehyde 3-phosphate + NAD+ + Phosphate <-> 3-Phospho-D-glyceroyl phosphate + H+ + NADH  (cytosol)
   Genes: gap

6. Glyceraldehyde-3-phosphate dehydrogenase (NAD(P)+) (phosphorylating) (GAPDi_nadp), EC 1.2.1.59
   3-Phospho-D-glyceroyl phosphate + H+ + NADPH -> Glyceraldehyde 3-phosphate + NADP+ + Phosphate  (cytosol)
   Genes: gap

7. Phosphoglycerate kinase (PGK), EC 2.7.2.3
   3-Phospho-D-glycerate + ATP <-> 3-Phospho-D-glyceroyl phosphate + ADP  (cytosol)
   Genes: HMPREF9451_RS03490

8. Fructose-bisphosphatase (FBP), EC 3.1.3.11
   D-Fructose 1,6-bisphosphate + H2O -> D-Fructose 6-phosphate + Phosphate  (cytosol)
   Genes: HMPREF9451_RS01590

9. Glucose 6 phosphate isomerase (G6PI3), EC 5.3.1.9
   Beta D glucose 6 phosphate <-> D-Fructose 6-phosphate  (cytosol)
   Genes: HMPREF9451_RS08500

10. Glucose-6-phosphate isomerase (PGI), EC 5.3.1.9
   D-Glucose 6-phosphate <-> D-Fructose 6-phosphate  (cytosol)
   Genes: HMPREF9451_RS08500

11. L-lactate dehydrogenase (LDH_L), EC 1.1.1.27
   L-Lactate + NAD+ <-> H+ + NADH + Pyruvate  (cytosol)
   Genes: HMPREF9451_RS00740 or HMPREF9451_RS03890

12. Phosphoglycerate mutase (PGM), EC 5.4.2.12
   D-Glycerate 2-phosphate <-> 3-Phospho-D-glycerate  (cytosol)
   Genes: gpmI or HMPREF9451_RS07255

13. Glucose-6-phosphate phosphatase (G6PP), EC 3.1.3.9
   D-Glucose 6-phosphate + H2O -> D-Glucose + Phosphate  (cytosol)
   Genes: HMPREF9451_RS02175 or HMPREF9451_RS02875

14. Hexokinase (D-glucose:ATP) (HEX1), EC 2.7.1.2
   ATP + D-Glucose -> ADP + D-Glucose 6-phosphate + H+  (cytosol)
   Genes: WP_009138635.1

Genes: HMPREF9451_RS01760, eno, HMPREF9451_RS00505, HMPREF9451_RS01590, HMPREF9451_RS08500, HMPREF9451_RS02175, HMPREF9451_RS02875, gap, WP_009138635.1, HMPREF9451_RS00740, HMPREF9451_RS03890, HMPREF9451_RS03490, gpmI, HMPREF9451_RS07255, tpiA